AGORA2 Helicobacter pylori Gambia94 24: Fatty acid oxidation
Organism: Helicobacter pylori Gambia94 24
9 reactions and 7 genes.
Reactions are grouped by the subsystem they have in other AGORA2 strains.

1. acetyl-CoA C-acyltransferase (butanoyl-CoA) (r) (ACACT2r), EC 2.3.1.16
   Acetyl-CoA + Butanoyl-CoA <-> 3-Oxohexanoyl-CoA + Coenzyme A  (cytoplasm)
   Genes: HPGAM_RS03490 or HPGAM_RS03490 or WP_001878625.1

2. acetyl-CoA C-acyltransferase (hexanoyl-CoA) (r) (ACACT3r), EC 2.3.1.16
   Acetyl-CoA + Hexanoyl-CoA (n-C6:0CoA) <-> 3-Oxooctanoyl-CoA + Coenzyme A  (cytoplasm)
   Genes: HPGAM_RS03490

3. acetyl-CoA C-acyltransferase (octanoyl-CoA) (r) (ACACT4r), EC 2.3.1.16
   Acetyl-CoA + Octanoyl-CoA (n-C8:0CoA) <-> 3-Oxodecanoyl-CoA + Coenzyme A  (cytoplasm)
   Genes: HPGAM_RS03490

4. acetyl-CoA C-acyltransferase (decanoyl-CoA) (r) (ACACT5r), EC 2.3.1.16
   Acetyl-CoA + Decanoyl-CoA (n-C10:0CoA) <-> 3-Oxododecanoyl-CoA + Coenzyme A  (cytoplasm)
   Genes: HPGAM_RS03490

5. acetyl-CoA C-acyltransferase (dodecanoyl-CoA) (r) (ACACT6r), EC 2.3.1.16
   Acetyl-CoA + Dodecanoyl-CoA (n-C12:0CoA) <-> 3-Oxotetradecanoyl-CoA + Coenzyme A  (cytoplasm)
   Genes: HPGAM_RS03490

6. acetyl-CoA C-acyltransferase (tetradecanoyl-CoA) (r) (ACACT7r), EC 2.3.1.16
   Acetyl-CoA + Tetradecanoyl-CoA (n-C14:0CoA) <-> 3-oxopalmitoyl-CoA(4-) + Coenzyme A  (cytoplasm)
   Genes: HPGAM_RS03490

7. O-Acylcarnitine acylhydrolase (ACAH)
   Water + O-Acylcarnitine <-> R total + L-Carnitine + proton  (cytoplasm)
   Genes: WP_000542242.1

8. Acetyl Coenzyme A Acp Transacylase (ACOATA), EC 2.3.1.38
   acyl carrier protein + Acetyl-CoA <-> Acetyl-ACP + Coenzyme A  (cytoplasm)
   Genes: HPGAM_RS02805 and HPGAM_RS01130

9. Palmitoyl-CoA:retinol O-acyltransferase (PCOAAT)
   O2 + Palmitoyl-CoA (n-C16:0CoA) + All-trans-Retinol -> Retinyl Palmitate + Coenzyme A + Water  (cytoplasm)
   Genes: WP_001191476.1 or HPGAM_RS04515

Genes: HPGAM_RS03490, WP_001878625.1, WP_000542242.1, HPGAM_RS02805, HPGAM_RS01130, WP_001191476.1, HPGAM_RS04515